photorespiration in an organism or community that the file does not name
Subsystem of 370_genome (pavan-kumar-s/community_modelling), a genome-scale metabolic model of an organism or community that the file does not name. It holds 4 reactions and 1 gene.

reaction | equation | compartment | EC | gene rule | PMID
ATP:(R)-glycerate 3-phosphotransferase | ATP + Glycerate → H+ + ADP + 3-Phosphoglycerate | cytosol | 2.7.1.31 | NODE_1_562303_563418 | -
ATP:(R)-glycerate 2-phosphotransferase | ATP + Glycerate → H+ + ADP + 2-Phospho-D-glycerate | cytosol | 2.7.1.31 | NODE_1_562303_563418 | -
5,10-Methylenetetrahydrofolate:glycine hydroxymethyltransferase | H2O + Glycine + 5-10-Methylenetetrahydrofolate ⇌ L-Serine + Tetrahydrofolate | cytosol | 2.1.2.1 | - | -
5,10-methylenetetrahydromethanopterin:glycine hydroxymethyltransferase | L-Serine + H4MPT → H2O + Glycine + 5,10-Methylenetetrahydromethanopterin | cytosol | 2.1.2.1 | - | - Closed in the default model.